One subsystem of KBase model GCF_000981765.1, a genome-scale metabolic model of Kangiella geojedonensis: 8 reactions and 7 genes.
The model file names no subsystems; reactions are grouped by the subsystem or pathway that their identifiers have in BiGG, VMH, KEGG or MetaCyc, so a group may be only a fragment of its pathway.

- H2O + Phosphoenolpyruvate + N-Acetyl-D-mannosamine → Phosphate + Neu5Ac in the cytosol. phosphoenolpyruvate:N-acetyl-D-mannosamine C-(1-carboxyvinyl)transferase (phosphate-hydrolysing, 2-carboxy-2-oxoethyl-forming) (EC 2.5.1.56, 4.1.3.19), encoded by TQ33_RS07080.
- CTP + Neu5Ac → PPi + H+ + CMP-N-acetylneuraminate in the cytosol. CTP:N-acetylneuraminate cytidylyltransferase (EC 2.7.7.43), encoded by TQ33_RS07095.
- NADP + UDP-MurNAc ⇌ NADPH + H+ + UDP-N-acetylglucosamine enolpyruvate in the cytosol. UDP-N-acetylmuramate:NADP+ oxidoreductase (EC 1.1.1.158, 1.3.1.98), encoded by TQ33_RS09885.
- UDP-N-acetylglucosamine + Phosphoenolpyruvate ⇌ Phosphate + UDP-N-acetylglucosamine enolpyruvate in the cytosol. Phosphoenolpyruvate:UDP-N-acetyl-D-glucosamine 1-carboxyvinyl-transferase (EC 2.5.1.7), encoded by TQ33_RS08745.
- Acetyl-CoA + D-Glucosamine1-phosphate → CoA + H+ + N-Acetyl-D-glucosamine1-phosphate in the cytosol. Acetyl-CoA:D-glucosamine-1-phosphate N-acetyltransferase (EC 2.3.1.157), encoded by TQ33_RS11440.
- UTP + N-Acetyl-D-glucosamine1-phosphate ⇌ PPi + UDP-N-acetylglucosamine in the cytosol. UTP:N-acetyl-alpha-D-glucosamine-1-phosphate uridylyltransferase (EC 2.7.7.23), encoded by TQ33_RS11440.
- UDP-N-acetylglucosamine ⇌ UDP-N-acetyl-D-galactosamine in the cytosol. UDP-N-acetyl-D-glucosamine 4-epimerase (EC 5.1.3.2, 5.1.3.7), encoded by TQ33_RS07025.
- D-Glucosamine1-phosphate ⇌ D-Glucosamine phosphate in the cytosol. D-Glucosamine 1-phosphate 1,6-phosphomutase (EC 5.4.2.10), encoded by TQ33_RS01075.

Genes: TQ33_RS07095, TQ33_RS07025, TQ33_RS07080, TQ33_RS09885, TQ33_RS08745, TQ33_RS11440, TQ33_RS01075

Subsystem: Amino sugar and nucleotide sugar metabolism